E. coli iJR904 (bioasp/meneco-pp): genome-scale metabolic model of an organism or community that the file does not name
File 31.sbml in the GitHub repository bioasp/meneco-pp.

The model has 643 reactions, 904 metabolites and 0 genes. Metabolites by compartment: cytosol 618, boundary 143, extraorganism 143.
The model file names no subsystems; reactions are grouped by the subsystem or pathway that their identifiers have in BiGG, VMH, KEGG or MetaCyc, so a group may be only a fragment of its pathway.

Subsystems (reactions, genes):
- Exchange/demand reaction: 79, 0
- Cofactor and Prosthetic Group Biosynthesis: 73, 0
- Alternate Carbon Metabolism: 66, 0
- Transport: 56, 0
- Nucleotide Salvage Pathway: 54, 0
- Transport, extracellular: 52, 0
- Cell Envelope Biosynthesis: 38, 0
- Arginine and proline metabolism: 28, 0
- Oxidative Phosphorylation: 22, 0
- Purine and Pyrimidine Biosynthesis: 15, 0
- Reactions with no subsystem: 12, 0
- Tyrosine, Tryptophan, and Phenylalanine Metabolism: 12, 0
- Lipopolysaccharide Biosynthesis / Recycling: 11, 0
- Glycolysis / Gluconeogenesis: 11, 0
- Membrane Lipid Metabolism: 10, 0
- Threonine and Lysine Metabolism: 9, 0
- Valine, leucine, and isoleucine metabolism: 8, 0
- Histidine metabolism: 7, 0
- Cysteine Metabolism: 6, 0
- Exchange and demand reactions: 6, 0
- Pentose phosphate pathway: 5, 0
- Anaplerotic Reactions: 5, 0
- Pyruvate metabolism: 4, 0
- Alanine and Aspartate Metabolism: 4, 0
- Folate Metabolism: 4, 0
- Citric Acid Cycle: 4, 0
- Glutamate metabolism: 4, 0
- Putative Transporters: 3, 0
- Glycine and Serine Metabolism: 3, 0
- ATP-driven transport: 2, 0
- Fatty Acid Metabolism: 2, 0
- Glycine, serine, alanine, and threonine metabolism: 2, 0
- Glycerophospholipid metabolism: 2, 0
- Methionine and cysteine metabolism: 1, 0
- Nitrogen metabolism: 1, 0
- Purine metabolism: 1, 0
- ARG transport: 1, 0
- Glycine, serine and threonine metabolism: 1, 0
- Sulfite metabolism: 1, 0
- Secondary transporters: 1, 0
- Heme synthesis: 1, 0
- Galactose metabolism: 1, 0
- Butanoate metabolism: 1, 0
- Energy Metabolism: 1, 0
- Polyprenyl Metabolism: 1, 0
- Propanoate metabolism: 1, 0
- Oxidoreduction of electron transfer metabolites: 1, 0
- Vitamin B6 metabolism: 1, 0
- Peptidoglycan Metabolism: 1, 0
- Purine synthesis: 1, 0
- Fructose and mannose metabolism: 1, 0
- PEP-dependent transporter: 1, 0
- Selenoamino acid metabolism: 1, 0
- Methionine Metabolism: 1, 0
- ROS Detoxification: 1, 0
- SUCC transport: 1, 0
- Thiamine metabolism: 1, 0